One subsystem of AGORA2 Escherichia coli DEC12C, a genome-scale metabolic model of Escherichia coli DEC12C, version 2.01: 17 reactions and 25 genes.

- 5-amino-1-(5-phospho-D-ribosyl)imidazole-4-carboxylate + H+ → 5-amino-1-(5-phospho-D-ribosyl)imidazole + CO2 in the cytosol. 5aizc decarboxylase (EC 4.1.1.21), encoded by (BC87_RS20510 and BC87_RS20515) or BC87_RS20515 or BC87_RS20510. MetaNetX MNXR81638.
- 5-Hydroxyisourate + H2O ⇌ 5-Hydroxy-2-oxo-4-ureido-2,5-dihydro-1H-imidazole-5-carboxylate + H+ in the cytosol. 5-Hydroxyisourate amidohydrolase, encoded by WP_000126556.1 or BC87_RS17575.
- Adenosine + H2O + H+ → Inosine + Ammonium in the cytosol. Adenosine Deaminase (EC 3.5.4.4), encoded by WP_000567490.1 or BC87_RS14815. Rhea 24411; KEGG R01560; MetaNetX MNXR95432.
- Inosine + phosphate ⇌ Hypoxanthine + alpha-D-Ribose 1-phosphate in the cytosol. Purine-Nucleoside Phosphorylase (Inosine) (EC 2.4.2.1, 2.4.2.15), encoded by BC87_RS00125 or BC87_RS10340 or (WP_000084573.1 or WP_000224877.1). Rhea 27649; KEGG R01863; MetaNetX MNXR103347.
- Deoxyinosine + phosphate ⇌ 2-Deoxy-D-ribose 1-phosphate + Hypoxanthine in the cytosol. Purine-Nucleoside Phosphorylase (Deoxyinosine) (EC 2.4.2.1, 2.4.2.4), encoded by BC87_RS00125 or BC87_RS10340 or (WP_000224877.1 or WP_000084573.1). Rhea 27753; KEGG R02748; MetaNetX MNXR103348.
- 2-deoxyadenosine + phosphate ⇌ 2-Deoxy-D-ribose 1-phosphate + Adenine in the cytosol. Purine-Nucleoside Phosphorylase (Deoxyadenosine) (EC 2.4.2.1), encoded by BC87_RS00125 or BC87_RS10340 or (WP_000084573.1 or WP_000224877.1). Rhea 27745; KEGG R02557; MetaNetX MNXR103344.
- Deoxyguanosine + phosphate ⇌ 2-Deoxy-D-ribose 1-phosphate + Guanine in the cytosol. Purine-Nucleoside Phosphorylase (Deoxyguanosine) (EC 2.4.2.1, 2.4.2.4), encoded by BC87_RS00125 or BC87_RS10340 or (WP_000224877.1 or WP_000084573.1). Rhea 27741; KEGG R01969; MetaNetX MNXR103346.
- Guanine + H2O + H+ → Ammonium + Xanthine in the cytosol. Guanine Deaminase (EC 3.5.4.3), encoded by (BC87_RS07635 or WP_001295158.1) or (BC87_RS14815 or WP_000567490.1). Rhea 14668; KEGG R01676; MetaNetX MNXR100464.
- Diphosphate + Xanthosine 5-phosphate ⇌ 5-Phospho-alpha-D-ribose 1-diphosphate + Xanthine in the cytosol. Xanthine phosphoribosyltransferase, reversible (EC 2.4.2.22, 2.4.2.8), encoded by BC87_RS22500 or BC87_RS21665 or WP_001291990.1. MetaNetX MNXR70076.
- H2O + NAD+ + Xanthine → H+ + NADH + Urate in the cytosol. Xanthine:NAD+ Oxidoreductase (EC 1.17.1.4), encoded by BC87_RS21625 or (BC87_RS07705 and BC87_RS07700 and BC87_RS07710). MetaNetX MNXR5348.
- Guanosine + phosphate ⇌ Guanine + alpha-D-Ribose 1-phosphate in the cytosol. Purine-Nucleoside Phosphorylase (Guanosine) (EC 2.4.2.1, 2.4.2.15), encoded by BC87_RS00125 or BC87_RS10340 or (WP_000224877.1 or WP_000084573.1). Rhea 13236; KEGG R02147; MetaNetX MNXR103345.
- Nebularine + phosphate ⇌ Purine + alpha-D-Ribose 1-phosphate in the cytosol. Purine nucleoside:orthophosphate ribosyltransferase, encoded by WP_000224877.1 or WP_000084573.1.
- Adenosine + H2O → Adenine + D-ribose in the cytosol. adenosine hydrolase (EC 3.2.2.8), encoded by BC87_RS23065 or BC87_RS11415. MetaNetX MNXR68287.
- Allantoin + H2O → allantoate + H+ in the cytosol. allantoinase (EC 3.5.2.5), encoded by BC87_RS20565. MetaNetX MNXR81659.
- H2O + IMP → Inosine + phosphate in the cytosol. 5-Nucleotidase (IMP) (EC 3.1.3.5, 3.1.3.99), encoded by BC87_RS20690. Rhea 27721; KEGG R01126; MetaNetX MNXR102030.
- NAD+ + (-)-Ureidoglycolate → H+ + NADH + Oxalureate in the cytosol. ureidoglycolate dehydrogenase (EC 1.1.1.154), encoded by (WP_000703894.1 or BC87_RS20540) or (WP_000703894.1 or BC87_RS20540). MetaNetX MNXR5296.
- NADP+ + (-)-Ureidoglycolate ⇌ H+ + NADPH + Oxalureate in the cytosol. (S)-urdglyc[c]:nad[c]P+ oxidoreductase (EC 1.1.1.154), encoded by (WP_000703894.1 or BC87_RS20540) or (WP_000703894.1 or BC87_RS20540). MetaNetX MNXR6856.

Subsystem: Purine catabolism